Path2Models BMID000000141406: Brassinosteroid biosynthesis
Organism: Wolbachia pipientis wMel
25 reactions and 2 genes.
The model assigns no subsystems; reactions are grouped by the KEGG pathway of their KEGG reaction, so a group may be only a fragment of its pathway. Arrows are two-way because the pipeline did not curate directions.

1. 6-Deoxoteasterone:brassinosteroid C3-oxidoreductase (MNXR17304_i), EC 1.14.-.-
   2 H(+) + 3-dehydro-6-deoxoteasterone <-> 6-deoxoteasterone  (intracellular)

2. 6-Deoxocathasterone:brassinosteroid C23alpha-hydroxylase (MNXR60412_i), EC 1.14.-.-
   H2O + 6-deoxoteasterone <-> 2 H(+) + dioxygen + 6-deoxocathasterone  (intracellular)

3. R07472 (MNXR60417_i)
   2 H(+) + (5alpha,22S,24R)-22-hydroxyergostan-3-one <-> 6-deoxocathasterone  (intracellular)

4. Campesterol,NADPH:brassinosteroid C22alpha-hydroxylase (MNXR60413_i), EC 1.14.13.-
   H2O + NADP(+) + 6-deoxocathasterone <-> H(+) + campestanol + dioxygen + NADPH  (intracellular)

5. R07467 (MNXR60415_i), EC 1.14.-.-
   H2O + (6α)-hydroxycampestanol + an oxidized electron acceptor <-> AH2 + campestanol + dioxygen  (intracellular)

6. 6-Deoxo-cathasterone:brassinosteroid C23alpha-hydroxylase (MNXR60410_i), EC 1.14.-.-
   H2O + teasterone + an oxidized electron acceptor <-> AH2 + dioxygen + cathasterone  (intracellular)

7. R07470 (MNXR60416_i), EC 1.14.-.-
   H2O + castasterone + an oxidized electron acceptor <-> AH2 + typhasterol + dioxygen  (intracellular)

8. R07469 (MNXR17323_i)
   2 H(+) + 3-dehydroteasterone <-> typhasterol  (intracellular)

9. 6-Deoxotyphasterol:brassinosteroid C6-oxidase (MNXR17313_i), EC 1.14.-.-
   H2O + typhasterol <-> 6-deoxotyphasterol + dioxygen  (intracellular)

10. R07474 (MNXR17328_i)
   H2O + 6-deoxocastasterone <-> 2 H(+) + 6-deoxotyphasterol + dioxygen  (intracellular)

11. R07473 (MNXR17327_i)
   2 H(+) + 3-dehydro-6-deoxoteasterone <-> 6-deoxotyphasterol  (intracellular)

12. Campest-4-en-3-one,NADPH:brassinosteroid C22alpha-hydroxylase (MNXR17307_i), EC 1.14.13.-
   H2O + (22α)-hydroxy-campest-4-en-3-one + NADP(+) <-> H(+) + campest-4-en-3-one + dioxygen + NADPH  (intracellular)

13. 3-beta-hydroxysteroid dehydrogenase (MNXR17287_i), EC 1.1.1.-, 1.1.1.145
   H(+) + NADH(2-) + campest-4-en-3-one <-> campest-4-en-3beta-ol + NAD(+)  (intracellular)
   Genes: MetaCyc_FBGN0036698_MONOMER

14. Delta5-3-ketosteroid isomerase (MNXR17286_i), EC 5.3.3.1
   campest-4-en-3beta-ol <-> campesterol  (intracellular)

15. Campesterol,NADPH:brassinosteroid C22alpha-hydroxylase (MNXR17300_i), EC 1.14.13.-
   H2O + (22α)-hydroxy-campesterol + NADP(+) <-> H(+) + campesterol + dioxygen + NADPH  (intracellular)

16. 6-Deoxocastasterone:brassinosteroid C6-oxidase (MNXR17305_i), EC 1.14.-.-
   H2O + 6α-hydroxy-castasterone <-> 2 H(+) + dioxygen + 6-deoxocastasterone  (intracellular)

17. 5alpha-Campestan-3-one,NADPH:brassinosteroid C22alpha-hydroxylase (MNXR17308_i), EC 1.14.13.-
   H(+) + (5α)-campestan-3-one + dioxygen + NADPH <-> (5alpha,22S,24R)-22-hydroxyergostan-3-one + H2O + NADP(+)  (intracellular)

18. 22alpha-Hydroxy-campest-4-en-3-one,NADPH:steroid 5alpha-reductase (MNXR17302_i), EC 1.3.1.-, 1.3.99.-
   H(+) + (22α)-hydroxy-campest-4-en-3-one + NADPH <-> (5alpha,22S,24R)-22-hydroxyergostan-3-one + NADP(+)  (intracellular)
   Genes: MetaCyc_FBGN0032014_MONOMER

19. 6-Oxocampestanol,NADPH:brassinosteroid C22alpha-hydroxylase (MNXR17289_i), EC 1.14.13.-
   H2O + NADP(+) + cathasterone <-> H(+) + dioxygen + 6-oxocampestanol + NADPH  (intracellular)

20. R07468 (MNXR17322_i)
   2 H(+) + 6-oxocampestanol <-> (6α)-hydroxycampestanol  (intracellular)

21. Campest-4-en-3-one,NADPH:steroid 5alpha-reductase (MNXR17288_i), EC 1.3.1.-, 1.3.99.-
   H(+) + campest-4-en-3-one + NADPH <-> (5α)-campestan-3-one + NADP(+)  (intracellular)
   Genes: MetaCyc_FBGN0032014_MONOMER

22. R07466 (MNXR17320_i)
   2 H(+) + (5α)-campestan-3-one <-> campestanol  (intracellular)

23. 22alpha-Hydroxy-campesterol:3-oxosteroid Delta5-Delta4-isomerase,NAD+ 3-oxidoreductase (MNXR17301_i)
   2 H(+) + (22α)-hydroxy-campest-4-en-3-one <-> (22α)-hydroxy-campesterol  (intracellular)

24. Teasterone:brassinosteroid C3-oxidoreductase (MNXR17299_i), EC 1.14.-.-
   2 H(+) + 3-dehydroteasterone <-> teasterone  (intracellular)

25. R07451 (MNXR17306_i), EC 1.14.-.-
   2 H(+) + castasterone <-> 6α-hydroxy-castasterone  (intracellular)

Genes: MetaCyc_FBGN0032014_MONOMER, MetaCyc_FBGN0036698_MONOMER